One subsystem of output_orthofinder_from_UTI89 (PaulineGHG/aucomana), a genome-scale metabolic model of an organism or community that the file does not name: 18 reactions and 8 genes.

reaction | equation | compartment | EC | gene rule | PMID
3-oxo-meristoyl-[acyl-carrier protein] reductase | a 3-oxotetradecanoyl-[acp] + NADPH + H+ → a (3R)-3-hydroxytetradecanoyl-[acp] + NADP+ | cytosol | - | SF1097 | -
3-hydroxydecanoyl-[acyl-carrier-protein] dehydratase | a (3R)-3-hydroxytetradecanoyl-[acp] → a (2E)-tetradec-2-enoyl-[acp] + H2O | cytosol | - | SF0954 | -
trans tetradec-2-enoyl-[acp] reductase | a (2E)-tetradec-2-enoyl-[acp] + NADH + H+ → a myristoyl-[acp] + NAD+ | cytosol | - | SF1293 | -
3-oxo-palmitoyl-[acyl-carrier protein] synthase | a myristoyl-[acp] + a malonyl-[acp] + H+ → a 3-oxohexadecanoyl-[acp] + CO2 + a soluble [acyl-carrier protein] | cytosol | - | (SF1099) or (SF2399) or (SF1095) | -
3-oxo-palmitoyl-[acyl-carrier protein] reductase | NADPH + a 3-oxohexadecanoyl-[acp] + H+ → a (3R)-3-hydroxyhexadecanoyl-[acp] + NADP+ | cytosol | - | SF1097 | -
3-hydroxydecanoyl-[acyl-carrier-protein] dehydratase | a (3R)-3-hydroxyhexadecanoyl-[acp] → H2O + a (2E)-hexadec-2-enoyl-[acp] | cytosol | - | SF0954 | -
trans hexadecenoyl-[acp] reductase | a (2E)-hexadec-2-enoyl-[acp] + NADH + H+ → a palmitoyl-[acp] + NAD+ | cytosol | - | SF1293 | -
3-oxo-stearoyl-[acyl-carrier protein] synthase | a palmitoyl-[acp] + a malonyl-[acp] + H+ → a 3-oxooctadecanoyl-[acp] + CO2 + a soluble [acyl-carrier protein] | cytosol | - | (SF1099) or (SF2399) or (SF1095) | -
3-oxo-stearoyl-[acyl-carrier protein] reductase | a 3-oxooctadecanoyl-[acp] + NADPH + H+ → a (3R)-3-hydroxyoctadecanoyl-[acp] + NADP+ | cytosol | - | SF1097 | -
3-hydroxydecanoyl-[acyl-carrier-protein] dehydratase | a (3R)-3-hydroxyoctadecanoyl-[acp] → a (2E)-octadec-2-enoyl-[acp] + H2O | cytosol | - | SF0954 | -
trans-octadec-2-enoyl-[acyl-carrier-protein] reductase | a (2E)-octadec-2-enoyl-[acp] + NADH + H+ → a stearoyl-[acp] + NAD+ | cytosol | - | SF1293 | -
trehalose phosphatase | 6-O-α-mycolyl-trehalose 6-phosphate + H2O → α, α'-trehalose 6-α-mycolate + phosphate | cytosol | - | SF1944 | -
trehalose phosphatase | 6-O-cis-methoxy-mycolyl-trehalose 6-phosphate + H2O → trehalose-cis-methoxy-mono-mycolate + phosphate | cytosol | - | SF1944 | -
trehalose phosphatase | 6-O-trans-methoxy-mycolyl-trehalose 6-phosphate + H2O → trehalose-trans-methoxy-mono-mycolate + phosphate | cytosol | - | SF1944 | -
trehalose phosphatase | 6-O-cis-keto-mycolyl-trehalose 6-phosphate + H2O → trehalose-cis-keto-mono-mycolate + phosphate | cytosol | - | SF1944 | -
trehalose phosphatase | 6-O-trans-keto-mycolyl-trehalose 6-phosphate + H2O → trehalose-trans-keto-mono-mycolate + phosphate | cytosol | - | SF1944 | -
cis-cyclopropane-Δ19-37-hydroxy-38-methyl-C57:1-[acp] synthase | S-adenosyl-L-methionine + a cis-delta19-37-methoxy-38-methyl-C57:1-[acp] → a cis-methoxy-C59-meroacyl-[acp] + S-adenosyl-L-homocysteine + H+ | cytosol | - | SF1689 | -
cis-Δ21-39-hydroxy-40-methyl-C59:1-[acp] reductase | S-adenosyl-L-methionine + a cis-delta21-39-oxo-40-methyl-C59:1-[acp] → a cis-keto-C60-meroacyl-[acp] + S-adenosyl-L-homocysteine + H+ | cytosol | - | SF1689 | -

Subsystem: mycolate biosynthesis